# alpha-Linolenic acid metabolism - Mycobacterium sp. KMS
KEGG pathway mkm00592
Organism: Mycobacterium sp. KMS (Prokaryotes > Bacteria > Actinomycetota > Mycobacterium)
Genes are placed on KEGG's reference pathway by orthology. The organism may not use every step.
Class: Metabolism > Lipid metabolism

Reactions:
- OPC8-CoA => trans-2-Enoyl-OPC8-CoA. OPC8-CoA + FAD <=> trans-2-Enoyl-OPC8-CoA + FADH2 (R07888, EC 1.3.3.6). Catalysed by acyl-CoA oxidase: Mkms_3498.
- 3-Oxo-OPC8-CoA => OPC6-CoA. OPC6-CoA + Acetyl-CoA <=> CoA + 3-Oxo-OPC8-CoA (R07891, EC 2.3.1.16). Catalysed by acetyl-CoA acyltransferase: Mkms_2364, Mkms_3814, Mkms_4156, Mkms_4240, Mkms_4764, Mkms_4776.
- OPC6-CoA => trans-2-Enoyl-OPC6-CoA. OPC6-CoA + FAD <=> trans-2-Enoyl-OPC6-CoA + FADH2 (R07892, EC 1.3.3.6). Catalysed by acyl-CoA oxidase: Mkms_3498.
- 3-Oxo-OPC6-CoA => OPC4-CoA. OPC4-CoA + Acetyl-CoA <=> CoA + 3-Oxo-OPC6-CoA (R07895, EC 2.3.1.16). Catalysed by acetyl-CoA acyltransferase: Mkms_2364, Mkms_3814, Mkms_4156, Mkms_4240, Mkms_4764, Mkms_4776.
- OPC4-CoA => trans-2-Enoyl-OPC4-CoA. OPC4-CoA + FAD <=> trans-2-Enoyl-OPC4-CoA + FADH2 (R07896, EC 1.3.3.6). Catalysed by acyl-CoA oxidase: Mkms_3498.
- 3-Oxo-OPC4-CoA => (+)-7-Isojasmonic acid CoA. (+)-7-Isojasmonic acid CoA + Acetyl-CoA <=> CoA + 3-Oxo-OPC4-CoA (R07899, EC 2.3.1.16). Catalysed by acetyl-CoA acyltransferase: Mkms_2364, Mkms_3814, Mkms_4156, Mkms_4240, Mkms_4764, Mkms_4776.
